# Cardiolipin Biosynthesis CL(10:0/i-20:0/i-20:0/i-22:0) (SMP0256734)

Organism: Mus musculus
Category: Metabolite Pathway / Metabolic

## Summary
Cardiolipin (CL) is an important component of the inner mitochondrial membrane where it constitutes about 20% of the total lipid composition. It is essential for the optimal function of numerous enzymes that are involved in mitochondrial energy metabolism (Wikipedia). Cardiolipin biosynthesis occurs mainly in the mitochondria, but there also exists an alternative synthesis route for CDP-diacylglycerol that takes place in the endoplasmic reticulum. This second route may supplement this pathway. All membrane-localized enzymes are coloured dark green in the image. First, dihydroxyacetone phosphate (or glycerone phosphate) from glycolysis is used by the cytosolic enzyme glycerol-3-phosphate dehydrogenase [NAD(+)] to synthesize sn-glycerol 3-phosphate. Second, the mitochondrial outer membrane enzyme glycerol-3-phosphate acyltransferase esterifies an acyl-group to the sn-1 position of sn-glycerol 3-phosphate to form 1-acyl-sn-glycerol 3-phosphate (lysophosphatidic acid or LPA). Third, the enzyme 1-acyl-sn-glycerol-3-phosphate acyltransferase converts LPA into phosphatidic acid (PA or 1,2-diacyl-sn-glycerol 3-phosphate) by esterifying an acyl-group to the sn-2 position of the glycerol backbone. PA is then transferred to the inner mitochondrial membrane to continue cardiolipin synthesis. Fourth, magnesium-dependent phosphatidate cytidylyltransferase catalyzes the conversion of PA into CDP-diacylglycerol. Fifth, CDP-diacylglycerol--glycerol-3-phosphate 3-phosphatidyltransferase synthesizes phosphatidylglycerophosphate (PGP). Sixth, phosphatidylglycerophosphatase and protein-tyrosine phosphatase dephosphorylates PGP to form phosphatidylglycerol (PG). Last, cardiolipin synthase catalyzes the synthesis of cardiolipin by transferring a phosphatidyl group from a second CDP-diacylglycerol to PG. It requires a divalent metal cation cofactor.

## Reactions among these elements
1. Dihydroxyacetone phosphate + NADH => Glycerol 3-phosphate + NAD; catalyst: Glycerol-3-phosphate dehydrogenase [NAD(+)], cytoplasmic (Gpd1)
2. Decanoyl-CoA + Glycerol 3-phosphate => Coenzyme A + LysoPA(10:0/0:0); catalyst: Glycerol-3-phosphate acyltransferase (Gpam), glycerol-3-phosphate acyltransferase
3. LysoPA(10:0/0:0) + Isoeicosanoyl-CoA => Coenzyme A + PA(10:0/i-20:0); catalyst: 1-Acyl-sn-glycerol-3-phosphate acyltransferase epsilon

## Proteins
Glycerol-3-phosphate dehydrogenase [NAD(+)], cytoplasmic (Gpd1, P13707); Glycerol-3-phosphate dehydrogenase [NAD(+)], cytoplasmic (Gpd1, Q5DTS5); 1-Acyl-sn-glycerol-3-phosphate acyltransferase epsilon (Agpat5, Q9D1E8); 1-acyl-sn-glycerol-3-phosphate acyltransferase epsilon (Agpat5, Q8CGN6); Phosphatidate cytidylyltransferase 2 (Cds2, Q99L43); Phosphatidate cytidylyltransferase 2 (Cds2, Q6NSU1); CDP-diacylglycerol--glycerol-3-phosphate 3-phosphatidyltransferase, mitochondrial (Pgs1, Q8BHF7); CDP-diacylglycerol--glycerol-3-phosphate 3-phosphatidyltransferase, mitochondrial (Pgs1, Q8R4R7); Phosphatidylglycerophosphatase and protein-tyrosine phosphatase 1 (Ptpmt1, Q66GT5); Phosphatidylglycerophosphatase and protein-tyrosine phosphatase 1 (Ptpmt1, Q9D622); Glycerol-3-phosphate acyltransferase; Cardiolipin synthase

## Genes in the diagram
Gpam, Crls1

## Metabolites
CDP-DG(i-20:0/i-22:0); Coenzyme A; Cytidine monophosphate; Cytidine triphosphate; Decanoyl-CoA; Dihydroxyacetone phosphate; Glycerol 3-phosphate; Hydrogen Ion; Isoeicosanoyl-CoA; LysoPA(10:0/0:0); NAD; NADH; PA(10:0/i-20:0); PG(16:0/16:0); Phosphate; Pyrophosphate; Water

## References
PMID 3027100, PMID 3755721, PMID 3015943, PMID 1721057, PMID 16682971, PMID 16141072